Oxidative Phosphorylation in Mycoplasma wenyonii str. Massachusetts
Subsystem of KBase model GCF_000277795.1, a genome-scale metabolic model of Mycoplasma wenyonii str. Massachusetts. It holds 3 reactions and 1 gene.
The model file names no subsystems; reactions are grouped by the subsystem or pathway that their identifiers have in BiGG, VMH, KEGG or MetaCyc, so a group may be only a fragment of its pathway.

1. lactate oxidation (rxn08792_c0), EC 1.1.2.3
   L-Lactate + Ubiquinone-8 -> Pyruvate + Ubiquinol-8  (cytosol)
   Genes: WEN_RS01320

2. L-Lactate dehydrogenase (menaquinone) (rxn08793_c0), EC 1.1.2.3
   L-Lactate + Menaquinone 8 -> Pyruvate + Menaquinol 8  (cytosol)
   Genes: WEN_RS01320

3. Nitrate reductase (Menaquinol-8) (rxn10121_c0)
   2 H+ [cytosol] + Nitrate [cytosol] + Menaquinol 8 [cytosol] -> H2O [cytosol] + 2 H+ [extracellular space] + Nitrite [cytosol] + Menaquinone 8 [cytosol]